AGORA2 Staphylococcus aureus subsp aureus TW20: Inositol phosphate metabolism
Organism: Staphylococcus aureus subsp aureus TW20
3 reactions and 1 gene.

1. Myo-Inositol 1-Phosphatase, EC 3.1.3.25
   H2O + 1D-myo-inositol 1-phosphate(2-) -> myo-inositol + phosphate  (cytosol)
   Genes: SATW20_RS05910

2. Myo-Inositol 3-Phosphatase, EC 3.1.3.25
   H2O + 1D-myo-inositol 3-phosphate(2-) -> myo-inositol + phosphate  (cytosol)
   Genes: SATW20_RS05910

3. Myo-Inositol 4-Phosphatase, EC 3.1.3.25
   H2O + 1D-myo-inositol 4-phosphate(2-) -> myo-inositol + phosphate  (cytosol)
   Genes: SATW20_RS05910